output_orthofinder_from_UTI89 (PaulineGHG/aucomana): TCA cycle VI (Helicobacter)
Organism: an organism or community that the file does not name
6 reactions and 12 genes.

1. putative citrate synthase
   acetyl-CoA + H2O + oxaloacetate → citrate + CoA + H+  (cytosol)
   Genes: SF0577

2. aconitate hydratase 2
   citrate ⇌ cis-aconitate + H2O  (cytosol)
   Genes: (SF0892) or (SF0115) or (SF1280)

3. cis-aconitate hydratase
   cis-aconitate + H2O ⇌ D-threo-isocitrate  (cytosol)
   Genes: (SF0892) or (SF0115) or (SF1280)

4. NADP Isocitrate dehydrogenase
   D-threo-isocitrate + NADP+ ⇌ 2-oxoglutarate + CO2 + NADPH  (cytosol)
   Genes: SF1155

5. fumarate hydratase class II
   (S)-malate ⇌ H2O + fumarate  (cytosol)
   Genes: (SF1635) or (SF4101) or (SF1634)

6. fumarate reductase 13 kDa hydrophobic protein
   a menaquinol + fumarate ⇌ a menaquinone + succinate  (cytosol)
   Genes: (SF4311) or (SF4312) or (SF4310) or (SF4309)